Lysine degradation in an organism or community that the file does not name
Subsystem of unknown_taxon_SEED_model (freiburgermsu/CommScores), a genome-scale metabolic model of an organism or community that the file does not name. It holds 4 reactions and 5 genes.
The model file names no subsystems; reactions are grouped by the subsystem or pathway that their identifiers have in BiGG, VMH, KEGG or MetaCyc, so a group may be only a fragment of its pathway.

1. L lysine carboxy lyase cadaverine forming (rxn00322_c0), EC 4.1.1.18
   L-Lysine + H+ → CO2 + Cadaverine  (cytosol)
   Genes: PAg1_S5_assembly.RAST.CDS.1494 or PAg1_S5_assembly.RAST.CDS.1494_mRNA

2. L-lysine,NADPH:oxygen oxidoreductase (6-hydroxylating) (rxn00311_c0), EC 1.14.13.59
   NADPH + O2 + L-Lysine → H2O + NADP + N6-Hydroxy-L-lysine  (cytosol)
   Genes: PAg1_S5_assembly.RAST.CDS.2104 or PAg1_S5_assembly.RAST.CDS.2104

3. L-Lysine 2,3-aminomutase (rxn00321_c0), EC 5.4.3.2
   L-Lysine ⇌ L-beta-Lysine  (cytosol)
   Genes: PAg1_S5_assembly.RAST.CDS.1867 or PAg1_S5_assembly.RAST.CDS.1867_mRNA

4. 6-Amino-2-oxohexanoate cyclation (rxn02916_c0)
   2-Oxo-6-aminocaproate → H2O + H+ + delta1-Piperideine-2-carboxylate  (cytosol)
   Genes: unknown gene

Genes: PAg1_S5_assembly.RAST.CDS.1494, PAg1_S5_assembly.RAST.CDS.1494_mRNA, PAg1_S5_assembly.RAST.CDS.2104, PAg1_S5_assembly.RAST.CDS.1867, PAg1_S5_assembly.RAST.CDS.1867_mRNA